A KEGG organism pathway
Organism: Haliotis rufescens (red abalone) (Eukaryotes > Animals > other Protostomes > Mollusks) (part 3 of 12)
Genes are placed on KEGG's reference pathway by orthology. The organism may not use every step.

Reaction sequence 19:
(2) L-Formylkynurenine <=> L-Kynurenine. Reaction R01959 (124148978), as in step 2 of reaction sequence 17.
(3) L-Kynurenine <=> 3-Hydroxy-L-kynurenine. Reaction R01960 (124124245), as in step 3 of reaction sequence 17.
(4) 3-Hydroxy-L-kynurenine <=> 3-Hydroxyanthranilate. Reaction R02668 (124149480), as in step 4 of reaction sequence 17.
(5) 3-Hydroxyanthranilate <=> 2-Amino-3-carboxymuconate semialdehyde. Reaction R02665 (124134826), as in step 5 of reaction sequence 17.
(6) 2-Amino-3-carboxymuconate semialdehyde <=> 2-Aminomuconate semialdehyde. 2-Amino-3-carboxymuconate semialdehyde <=> 2-Aminomuconate semialdehyde + CO2 (R04323, EC 4.1.1.45). Catalysed by aminocarboxymuconate-semialdehyde decarboxylase: 124112072.
(7) 2-Aminomuconate semialdehyde <=> 2-Aminomuconate. 2-Aminomuconate semialdehyde + NAD+ + H2O <=> 2-Aminomuconate + H+ + NADH (R03889, EC 1.2.1.32). Catalysed by aminomuconate-semialdehyde dehydrogenase: 124139515.

Reaction sequence 20:
(1) Acetyl-CoA <=> Acetoacetyl-CoA. Reaction R00238 (124111262, 124122719, 124140552, 124123594, 124151145), as in step 28 of reaction sequence 2.
(2) Acetoacetyl-CoA + Acetyl-CoA <=> (S)-3-Hydroxy-3-methylglutaryl-CoA. (S)-3-Hydroxy-3-methylglutaryl-CoA + CoA <=> Acetyl-CoA + H2O + Acetoacetyl-CoA (R01978, EC 2.3.3.10). Catalysed by hydroxymethylglutaryl-CoA synthase: 124111764.
(3) (S)-3-Hydroxy-3-methylglutaryl-CoA <=> (R)-Mevalonate. (R)-Mevalonate + CoA + 2 NADP+ <=> (S)-3-Hydroxy-3-methylglutaryl-CoA + 2 NADPH + 2 H+ (R02082, EC 1.1.1.34). Catalysed by hydroxymethylglutaryl-CoA reductase (NADPH): 124146826.
(4) (R)-Mevalonate <=> (R)-5-Phosphomevalonate. ATP + (R)-Mevalonate <=> ADP + (R)-5-Phosphomevalonate (R02245, EC 2.7.1.36). Catalysed by mevalonate kinase: 124133427.
(5) (R)-5-Phosphomevalonate <=> (R)-5-Diphosphomevalonate. ATP + (R)-5-Phosphomevalonate <=> ADP + (R)-5-Diphosphomevalonate (R03245, EC 2.7.4.2). Catalysed by phosphomevalonate kinase: 124142392.
(6) (R)-5-Diphosphomevalonate <=> Isopentenyl diphosphate. ATP + (R)-5-Diphosphomevalonate <=> ADP + Orthophosphate + Isopentenyl diphosphate + CO2 (R01121, EC 4.1.1.33). Catalysed by diphosphomevalonate decarboxylase: 124135351.
(7) Isopentenyl diphosphate <=> Dimethylallyl diphosphate (R01123, EC 5.3.3.2). Catalysed by isopentenyl-diphosphate Delta-isomerase: 124131004.

Reaction sequence 21:
(1) Uracil <=> 5,6-Dihydrouracil. 5,6-Dihydrouracil + NADP+ <=> Uracil + NADPH + H+ (R00978, EC 1.3.1.2). Catalysed by dihydropyrimidine dehydrogenase (NADP+): 124138758.
(2) 5,6-Dihydrouracil <=> 3-Ureidopropionate. 5,6-Dihydrouracil + H2O <=> 3-Ureidopropionate (R02269, EC 3.5.2.2). Catalysed by dihydropyrimidinase: 124143163.
(3) 3-Ureidopropionate <=> beta-Alanine. 3-Ureidopropionate + H2O <=> beta-Alanine + CO2 + Ammonia (R00905, EC 3.5.1.6). Catalysed by beta-ureidopropionase: 124147719.
(4) New starting compound: Thymine <=> (R)-5,6-Dihydrothymine. (R)-5,6-Dihydrothymine + NADP+ <=> Thymine + NADPH + H+ (R01415, EC 1.3.1.2). Catalysed by dihydropyrimidine dehydrogenase (NADP+): 124138758.
(5) (R)-5,6-Dihydrothymine <=> (R)-3-Ureidoisobutyrate. (R)-5,6-Dihydrothymine + H2O <=> (R)-3-Ureidoisobutyrate (R03055, EC 3.5.2.2). Catalysed by dihydropyrimidinase: 124143163.
(6) (R)-3-Ureidoisobutyrate <=> (R)-3-Amino-2-methylpropanoate. (R)-3-Ureidoisobutyrate + H2O <=> (R)-3-Amino-2-methylpropanoate + CO2 + Ammonia (R04666, EC 3.5.1.6). Catalysed by beta-ureidopropionase: 124147719.

Reaction sequence 22:
(1) L-Tyrosine <=> 3-(4-Hydroxyphenyl)pyruvate. L-Tyrosine + 2-Oxoglutarate <=> 3-(4-Hydroxyphenyl)pyruvate + L-Glutamate (R00734, EC 2.6.1.1, 2.6.1.5). Catalysed by tyrosine aminotransferase: 124147250; aspartate aminotransferase, cytoplasmic: 124141251; aspartate aminotransferase, mitochondrial: 124119679. Alternatively: L-Tyrosine + H2O + Oxygen <=> 3-(4-Hydroxyphenyl)pyruvate + Ammonia + Hydrogen peroxide (R00729, EC 1.4.3.2). Catalysed by L-amino-acid oxidase: 124110692, 124110693, 124110715, 124110716, 124110823, 124110824, 124113997, 124113999, 124114004, 124116185, 124132876, 124149366, 124151981, 124152001.
(2) 3-(4-Hydroxyphenyl)pyruvate <=> Homogentisate. 3-(4-Hydroxyphenyl)pyruvate + Oxygen <=> Homogentisate + CO2 (R02521, EC 1.13.11.27). Catalysed by 4-hydroxyphenylpyruvate dioxygenase: 124122736.
(3) Homogentisate <=> 4-Maleylacetoacetate. Homogentisate + Oxygen <=> 4-Maleylacetoacetate (R02519, EC 1.13.11.5). Catalysed by homogentisate 1,2-dioxygenase: 124118530.
(4) 4-Maleylacetoacetate <=> 4-Fumarylacetoacetate (R03181, EC 5.2.1.2). Catalysed by maleylacetoacetate isomerase: 124126788, 124134819.
(5) 4-Fumarylacetoacetate <=> Acetoacetate + Fumarate. Acetoacetate + Fumarate <=> 4-Fumarylacetoacetate + H2O (R01364, EC 3.7.1.2). Catalysed by fumarylacetoacetase: 124131649.

Reaction sequence 23:
(1) 2-Oxoglutarate + Enzyme N6-(lipoyl)lysine => [Dihydrolipoyllysine-residue succinyltransferase] S-succinyldihydrolipoyllysine. 2-Oxoglutarate + Thiamin diphosphate <=> 3-Carboxy-1-hydroxypropyl-ThPP + CO2 (R00621, EC 1.2.4.2). Catalysed by 2-oxoglutarate dehydrogenase E1 component: 124117939. Then: 3-Carboxy-1-hydroxypropyl-ThPP + Enzyme N6-(lipoyl)lysine <=> [Dihydrolipoyllysine-residue succinyltransferase] S-succinyldihydrolipoyllysine + Thiamin diphosphate (R03316, EC 1.2.4.2). Catalysed by 2-oxoglutarate dehydrogenase E1 component: 124117939. Alternatively: 2-Oxoglutarate + Enzyme N6-(lipoyl)lysine <=> [Dihydrolipoyllysine-residue succinyltransferase] S-succinyldihydrolipoyllysine + CO2 (R01700, EC 1.2.4.2). Catalysed by 2-oxoglutarate dehydrogenase E1 component: 124117939.
(2) [Dihydrolipoyllysine-residue succinyltransferase] S-succinyldihydrolipoyllysine => Succinyl-CoA + Enzyme N6-(dihydrolipoyl)lysine. Succinyl-CoA + Enzyme N6-(dihydrolipoyl)lysine <=> CoA + [Dihydrolipoyllysine-residue succinyltransferase] S-succinyldihydrolipoyllysine (R02570, EC 2.3.1.61). Catalysed by 2-oxoglutarate dehydrogenase E2 component (dihydrolipoamide succinyltransferase): 124140680.
(3) Enzyme N6-(dihydrolipoyl)lysine <=> Enzyme N6-(lipoyl)lysine. Reaction R07618 (124135489), as in step 7 of reaction sequence 7.
(4) Succinyl-CoA <=> Succinate. GTP + Succinate + CoA <=> GDP + Orthophosphate + Succinyl-CoA (R00432, EC 6.2.1.4). Catalysed by succinyl-CoA synthetase alpha subunit: 124138487; succinyl-CoA synthetase beta subunit: 124118726, 124133788. Alternatively: ITP + Succinate + CoA <=> IDP + Orthophosphate + Succinyl-CoA (R00727, EC 6.2.1.4). Catalysed by succinyl-CoA synthetase alpha subunit: 124138487; succinyl-CoA synthetase beta subunit: 124118726, 124133788.
(5) Succinate <=> Fumarate. Quinone + Succinate <=> Hydroquinone + Fumarate (R02164, EC 1.3.5.1). Catalysed by succinate dehydrogenase (ubiquinone) flavoprotein subunit: 124131651; succinate dehydrogenase (ubiquinone) iron-sulfur subunit: 124117414, 124123845; succinate dehydrogenase (ubiquinone) membrane anchor subunit: 124136568.
(6) Fumarate <=> (S)-Malate. (S)-Malate <=> Fumarate + H2O (R01082, EC 4.2.1.2). Catalysed by fumarate hydratase, class I: 124112719, 124112720; fumarate hydratase, class II: 124128820.
(7) (S)-Malate <=> Oxaloacetate. (S)-Malate + NAD+ <=> Oxaloacetate + NADH + H+ (R00342, EC 1.1.1.37). Catalysed by malate dehydrogenase: 124124065, 124137028; malate dehydrogenase: 124120256.

Reaction sequence 24:
(1) GTP <=> Formamidopyrimidine nucleoside triphosphate. GTP + H2O <=> Formamidopyrimidine nucleoside triphosphate (R00428, EC 3.5.4.16). Catalysed by GTP cyclohydrolase IA: 124149744.
(2) Formamidopyrimidine nucleoside triphosphate <=> 2,5-Diaminopyrimidine nucleoside triphosphate. Formamidopyrimidine nucleoside triphosphate + H2O <=> 2,5-Diaminopyrimidine nucleoside triphosphate + Formate (R05046, EC 3.5.4.16). Catalysed by GTP cyclohydrolase IA: 124149744.
(3) 2,5-Diaminopyrimidine nucleoside triphosphate <=> 2,5-Diamino-6-(5'-triphosphoryl-3',4'-trihydroxy-2'-oxopentyl)-amino-4-oxopyrimidine (R05048, EC 3.5.4.16). Catalysed by GTP cyclohydrolase IA: 124149744.
(4) 2,5-Diamino-6-(5'-triphosphoryl-3',4'-trihydroxy-2'-oxopentyl)-amino-4-oxopyrimidine <=> 7,8-Dihydroneopterin 3'-triphosphate. 7,8-Dihydroneopterin 3'-triphosphate + H2O <=> 2,5-Diamino-6-(5'-triphosphoryl-3',4'-trihydroxy-2'-oxopentyl)-amino-4-oxopyrimidine (R04639, EC 3.5.4.16). Catalysed by GTP cyclohydrolase IA: 124149744.
(5) 7,8-Dihydroneopterin 3'-triphosphate <=> 6-Pyruvoyltetrahydropterin. 7,8-Dihydroneopterin 3'-triphosphate <=> 6-Pyruvoyltetrahydropterin + Triphosphate (R04286, EC 4.2.3.12). Catalysed by 6-pyruvoyltetrahydropterin/6-carboxytetrahydropterin synthase: 124134198, 124134200, 124134201, 124134244, 124134260.
(6) 6-Pyruvoyltetrahydropterin <=> Tetrahydrobiopterin. Tetrahydrobiopterin + 2 NADP+ <=> 6-Pyruvoyltetrahydropterin + 2 NADPH + 2 H+ (R08208, EC 1.1.1.153). Catalysed by sepiapterin reductase: 124118625, 124137065.

Reaction sequence 25:
(1) UDP <=> dUDP. Reaction R02018 (124117498, 124138818), as in step 7 of reaction sequence 12.
(2) dUDP <=> dUTP. Reaction R02331 (124112757, 124117421, 124149625, 124138984), as in step 8 of reaction sequence 12.
(3) dUTP <=> dUMP. dUTP + H2O <=> dUMP + Diphosphate (R02100, EC 3.6.1.23). Catalysed by dUTP diphosphatase: 124150320.
(4) dUMP <=> dTMP. dUMP + 5,10-Methylenetetrahydrofolate <=> Dihydrofolate + dTMP (R02101, EC 2.1.1.45). Catalysed by thymidylate synthase: 124124882.
(5) dTMP <=> dTDP. ATP + dTMP <=> ADP + dTDP (R02094, EC 2.7.4.9). Catalysed by dTMP kinase: 124118712.
(6) dTDP <=> dTTP. ATP + dTDP <=> ADP + dTTP (R02093, EC 2.7.4.6). Catalysed by nucleoside-diphosphate kinase: 124112757, 124117421, 124149625; adenylate/nucleoside-diphosphate kinase: 124138984.

Reaction sequence 26:
(1) Ammonia <=> Carbamoyl phosphate. 2 ATP + Ammonia + CO2 + H2O <=> 2 ADP + Orthophosphate + Carbamoyl phosphate (R00149, EC 6.3.4.16). Catalysed by carbamoyl-phosphate synthase (ammonia): 124119867.
(2) Carbamoyl phosphate + L-Ornithine <=> L-Citrulline. Carbamoyl phosphate + L-Ornithine <=> Orthophosphate + L-Citrulline (R01398, EC 2.1.3.3). Catalysed by ornithine carbamoyltransferase: 124116559.
(3) L-Citrulline + L-Aspartate <=> N-(L-Arginino)succinate. ATP + L-Citrulline + L-Aspartate <=> AMP + Diphosphate + N-(L-Arginino)succinate (R01954, EC 6.3.4.5). Catalysed by argininosuccinate synthase: 124119817.
(4) N-(L-Arginino)succinate <=> L-Arginine + Fumarate. N-(L-Arginino)succinate <=> Fumarate + L-Arginine (R01086, EC 4.3.2.1). Catalysed by argininosuccinate lyase: 124133441.
(5) L-Arginine <=> L-Ornithine + Urea. L-Arginine + H2O <=> L-Ornithine + Urea (R00551, EC 3.5.3.1). Catalysed by arginase: 124124823.

Reaction sequence 27:
(1) IMP <=> Xanthosine 5'-phosphate. IMP + NAD+ + H2O <=> Xanthosine 5'-phosphate + NADH + H+ (R01130, EC 1.1.1.205). Catalysed by IMP dehydrogenase: 124120679.
(2) Xanthosine 5'-phosphate <=> GMP. ATP + Xanthosine 5'-phosphate + Ammonia <=> AMP + Diphosphate + GMP (R01230, EC 6.3.5.2). Catalysed by GMP synthase (glutamine-hydrolysing): 124118113. Alternatively: ATP + Xanthosine 5'-phosphate + L-Glutamine + H2O <=> AMP + Diphosphate + GMP + L-Glutamate (R01231, EC 6.3.5.2). Catalysed by GMP synthase (glutamine-hydrolysing): 124118113.
(3) GMP <=> GDP. ATP + GMP <=> ADP + GDP (R00332, EC 2.7.4.8). Catalysed by guanylate kinase: 124149519.
(4) GDP <=> GTP. ATP + GDP <=> ADP + GTP (R00330, EC 2.7.4.6). Catalysed by nucleoside-diphosphate kinase: 124112757, 124117421, 124149625; adenylate/nucleoside-diphosphate kinase: 124138984.

Reaction sequence 28:
(1) UMP <=> UDP. ATP + UMP <=> ADP + UDP (R00158, EC 2.7.4.14). Catalysed by UMP-CMP kinase: 124146255; UMP-CMP kinase 2, mitochondrial: 124145357.
(2) UDP <=> UTP. ATP + UDP <=> ADP + UTP (R00156, EC 2.7.4.6). Catalysed by nucleoside-diphosphate kinase: 124112757, 124117421, 124149625; adenylate/nucleoside-diphosphate kinase: 124138984.
(3) UTP <=> CTP. ATP + UTP + Ammonia <=> ADP + Orthophosphate + CTP (R00571, EC 6.3.4.2). Catalysed by CTP synthase: 124138241. Alternatively: ATP + UTP + L-Glutamine + H2O <=> ADP + Orthophosphate + CTP + L-Glutamate (R00573, EC 6.3.4.2). Catalysed by CTP synthase: 124138241.
(4) CTP <=> CDP. ATP + CDP <=> ADP + CTP (R00570, EC 2.7.4.6). Catalysed by nucleoside-diphosphate kinase: 124112757, 124117421, 124149625; adenylate/nucleoside-diphosphate kinase: 124138984.

Reaction sequence 29:
(1) Tetrahydrofolate <=> 5,10-Methylenetetrahydrofolate. 5,10-Methylenetetrahydrofolate + Glycine + H2O <=> Tetrahydrofolate + L-Serine (R00945, EC 2.1.2.1). Catalysed by glycine hydroxymethyltransferase: 124119058, 124150405.
(2) 5,10-Methylenetetrahydrofolate <=> 5,10-Methenyltetrahydrofolate. 5,10-Methylenetetrahydrofolate + NADP+ <=> 5,10-Methenyltetrahydrofolate + NADPH (R01220, EC 1.5.1.5). Catalysed by methylenetetrahydrofolate dehydrogenase (NADP+) / methenyltetrahydrofolate cyclohydrolase / formyltetrahydrofolate synthetase: 124116142. Alternatively: 5,10-Methylenetetrahydrofolate + NAD+ <=> 5,10-Methenyltetrahydrofolate + NADH (R01218, EC 1.5.1.15). Catalysed by methylenetetrahydrofolate dehydrogenase(NAD+) / 5,10-methenyltetrahydrofolate cyclohydrolase: 124142260.
(3) 5,10-Methenyltetrahydrofolate <=> 10-Formyltetrahydrofolate. 5,10-Methenyltetrahydrofolate + H2O <=> 10-Formyltetrahydrofolate + H+ (R01655, EC 3.5.4.9). Catalysed by methylenetetrahydrofolate dehydrogenase (NADP+) / methenyltetrahydrofolate cyclohydrolase / formyltetrahydrofolate synthetase: 124116142; methylenetetrahydrofolate dehydrogenase(NAD+) / 5,10-methenyltetrahydrofolate cyclohydrolase: 124142260.
(4) 10-Formyltetrahydrofolate <=> Tetrahydrofolate. Tetrahydrofolate + Formate + ATP <=> ADP + Orthophosphate + 10-Formyltetrahydrofolate (R00943, EC 6.3.4.3). Catalysed by methylenetetrahydrofolate dehydrogenase (NADP+) / methenyltetrahydrofolate cyclohydrolase / formyltetrahydrofolate synthetase: 124116142.

Reaction sequence 30 (genes listed for only part of it):
(1) [Protein]-L-serine + UDP-N-acetyl-D-galactosamine <=> Tn antigen. UDP-N-acetyl-D-galactosamine + [Protein]-L-serine <=> UDP + Tn antigen (R05907, EC 2.4.1.41). Catalysed by polypeptide N-acetylgalactosaminyltransferase: 124110480, 124110673, 124112104, 124114078, 124114373, 124114374, 124114375, 124114376, 124114993, 124115492, 124115878, 124116162, 124118621, 124118628, 124118629, 124119306, 124119363, 124119372, 124119397, 124119500, 124119502, 124119503, 124119822, 124120340, 124120944, 124122518, 124123915, 124125476, 124126331, 124126879, 124130846, 124130847, 124130875, 124130988, 124130989, 124130990, 124131002, 124131029, 124131054, 124131055, 124132396, 124134154, 124136661, 124143960, 124144243, 124145463, 124145499, 124145522, 124150203, 124150234, 124150239, 124150240, 124150241, 124150242, 124150247, 124150248, 125376809, 125384428.
(2) Tn antigen <=> Thomsen-Friedenreich antigen. UDP-D-galactose + Tn antigen <=> UDP + Thomsen-Friedenreich antigen (R05908, EC 2.4.1.122). Catalysed by glycoprotein-N-acetylgalactosamine 3-beta-galactosyltransferase: 124115118, 124115120, 124117606, 124118657, 124119156, 124124402, 124130845, 124130855, 124130861, 124131071, 124131275, 124139332, 124139334, 124141613, 124144353, 124145356, 124145436, 124145438, 124145439, 124146710, 124146721, 124146722, 124146744, 124146745, 124146746, 124147871, 124148679, 124149312, 124149313, 124152246, 125375783, 125378969.
(3) Thomsen-Friedenreich antigen <=> (Gal)1 (GalNAc)1 (GlcNAc)1 (Ser/Thr)1. UDP-N-acetyl-D-glucosamine + Thomsen-Friedenreich antigen <=> UDP + G00025 (R05912, EC 2.4.1.102). Catalysed by beta-1,3-galactosyl-O-glycosyl-glycoprotein beta-1,6-N-acetylglucosaminyltransferase: 124119522, 124119524, 124120096, 124120233, 124120235, 124120248, 124120253, 124121808, 124123113, 124125089, 124132696, 124142190, 124148336, 124150987, 124152028.
(4) From the product of step 1: Tn antigen <=> (GalNAc)1 (GlcNAc)1 (Ser/Thr)1. UDP-N-acetyl-D-glucosamine + Tn antigen <=> UDP + G00028 (R05909, EC 2.4.1.147). Catalysed by acetylgalactosaminyl-O-glycosyl-glycoprotein beta-1,3-N-acetylglucosaminyltransferase: 124140568, 124150821.
(5) (GalNAc)1 (GlcNAc)1 (Ser/Thr)1 <=> (GalNAc)1 (GlcNAc)2 (Ser/Thr)1. Reaction R05915. No gene is listed for this step.
(6) From the product of step 1: Tn antigen <=> (GalNAc)1 (GlcNAc)1 (Ser/Thr)1. UDP-N-acetyl-D-glucosamine + Tn antigen <=> UDP + G00031 (R05910, EC 2.4.1.102). Catalysed by beta-1,3-galactosyl-O-glycosyl-glycoprotein beta-1,6-N-acetylglucosaminyltransferase: 124119522, 124119524, 124120096, 124120233, 124120235, 124120248, 124120253, 124121808, 124123113, 124125089, 124132696, 124142190, 124148336, 124150987, 124152028.

Reaction sequence 31:
(1) Pantothenate <=> D-4'-Phosphopantothenate. ATP + Pantothenate <=> ADP + D-4'-Phosphopantothenate (R03018, EC 2.7.1.33). Catalysed by type II pantothenate kinase: 124117329.
(2) D-4'-Phosphopantothenate <=> (R)-4'-Phosphopantothenoyl-L-cysteine. ATP + D-4'-Phosphopantothenate + L-Cysteine <=> AMP + Diphosphate + (R)-4'-Phosphopantothenoyl-L-cysteine (R04230, EC 6.3.2.51). Catalysed by phosphopantothenate---cysteine ligase (ATP): 124134668.
(3) (R)-4'-Phosphopantothenoyl-L-cysteine <=> Pantetheine 4'-phosphate. (R)-4'-Phosphopantothenoyl-L-cysteine <=> Pantetheine 4'-phosphate + CO2 (R03269, EC 4.1.1.36). Catalysed by phosphopantothenoylcysteine decarboxylase: 124128863.
(4) Pantetheine 4'-phosphate <=> Dephospho-CoA. ATP + Pantetheine 4'-phosphate <=> Diphosphate + Dephospho-CoA (R03035, EC 2.7.7.3). Catalysed by phosphopantetheine adenylyltransferase / dephospho-CoA kinase: 124147256.
(5) Dephospho-CoA <=> CoA. ATP + Dephospho-CoA <=> ADP + CoA (R00130, EC 2.7.1.24). Catalysed by phosphopantetheine adenylyltransferase / dephospho-CoA kinase: 124147256.

Reaction sequence 32:
(1) Palmitoyl-CoA <=> 3-Dehydrosphinganine. Palmitoyl-CoA + L-Serine <=> 3-Dehydrosphinganine + CoA + CO2 (R01281, EC 2.3.1.50). Catalysed by serine palmitoyltransferase: 124119176, 124119177, 124119178, 124146260.
(2) 3-Dehydrosphinganine <=> Sphinganine. Sphinganine + NADP+ <=> 3-Dehydrosphinganine + NADPH + H+ (R02978, EC 1.1.1.102). Catalysed by 3-dehydrosphinganine reductase: 124113334.
(3) Sphinganine <=> Dihydroceramide. Acyl-CoA + Sphinganine <=> CoA + Dihydroceramide (R06517, EC 2.3.1.291). Catalysed by sphingoid base N-palmitoyltransferase: 124121261, 124121268, 124123088.
(4) Dihydroceramide <=> N-Acylsphingosine. Dihydroceramide + 2 Ferrocytochrome b5 + Oxygen + 2 H+ <=> N-Acylsphingosine + 2 Ferricytochrome b5 + 2 H2O (R06519, EC 1.14.19.17). Catalysed by sphingolipid 4-desaturase/C4-monooxygenase: 124116566, 124140687.
(5) N-Acylsphingosine <=> Sphingosine. N-Acylsphingosine + H2O <=> Fatty acid + Sphingosine (R01494, EC 3.5.1.23). Catalysed by acid ceramidase: 124134466, 124134467; neutral ceramidase: 124139708.

Reaction sequence 33:
(1) (Glc)3 (GlcNAc)2 (Man)9 (Asn)1 <=> (Glc)2 (GlcNAc)2 (Man)9 (Asn)1. H2O + G00009 <=> beta-D-Glucose + G00171 (R05979, EC 3.2.1.106). Catalysed by mannosyl-oligosaccharide glucosidase: 124142031.
(2) (Glc)2 (GlcNAc)2 (Man)9 (Asn)1 <=> (Glc)1 (GlcNAc)2 (Man)9 (Asn)1. H2O + G00171 <=> D-Glucose + G00010 (R05980, EC 3.2.1.207). Catalysed by mannosyl-oligosaccharide alpha-1,3-glucosidase: 124125106.
(3) (Glc)1 (GlcNAc)2 (Man)9 (Asn)1 <=> (GlcNAc)2 (Man)9 (Asn)1. H2O + G00010 <=> D-Glucose + G00011 (R05981, EC 3.2.1.207). Catalysed by mannosyl-oligosaccharide alpha-1,3-glucosidase: 124125106.
(4) (GlcNAc)2 (Man)9 (Asn)1 <=> (GlcNAc)2 (Man)8 (Asn)1. H2O + G00011 <=> D-Mannose + G10694 (R06722, EC 3.2.1.209). Catalysed by endoplasmic reticulum Man9GlcNAc2 1,2-alpha-mannosidase: 124152763.
(5) (GlcNAc)2 (Man)8 (Asn)1 <=> (GlcNAc)2 (Man)5 (Asn)1. G10694 + 3 H2O <=> G00012 + 3 D-Mannose (R12479, EC 3.2.1.113). Catalysed by mannosyl-oligosaccharide alpha-1,2-mannosidase: 124124701.

Reaction sequence 34 (genes listed for only part of it):
(1) Keratan sulfate <=> (Gal)2 (GlcNAc)2 (S)3. Reaction R07805. No gene is listed for this step.
(2) (Gal)2 (GlcNAc)2 (S)3 <=> (Gal)2 (GlcNAc)2 (S)2. G01945 + H2O <=> G01977 + Sulfate (R07806, EC 3.1.6.4). Catalysed by N-acetylgalactosamine-6-sulfatase: 124112853.
(3) (Gal)2 (GlcNAc)2 (S)2 <=> (Gal)1 (GlcNAc)2 (S)2. G01977 + H2O <=> G13073 + D-Galactose (R07807, EC 3.2.1.23). Catalysed by beta-galactosidase: 124118633, 124123086.
(4) (Gal)1 (GlcNAc)2 (S)2 <=> (Gal)1 (GlcNAc)2 (S)1. G13073 + H2O <=> G13074 + Sulfate (R07808, EC 3.1.6.14). Catalysed by N-acetylglucosamine-6-sulfatase: 124116039, 124116040, 124116042, 124117774, 124117782.
(5) (Gal)1 (GlcNAc)2 (S)1 <=> (Gal)1 (GlcNAc)1 (S)1. G13074 + H2O <=> G01391 + N-Acetyl-D-glucosamine (R07809, EC 3.2.1.52). Catalysed by hexosaminidase: 124113383, 124113430, 124113514, 124133827, 124133952, 124145608, 124150097.
Alternative to steps 4-5: (Gal)1 (GlcNAc)2 (S)2 <=> (Gal)1 (GlcNAc)1 (S)1. G13073 + H2O <=> G01391 + N-Acetyl-D-glucosamine 6-sulfate (R07810, EC 3.2.1.52). Catalysed by hexosaminidase: 124113383, 124113430, 124113514, 124133827, 124133952, 124145608, 124150097.

Reaction sequence 35:
(1) GTP <=> (8S)-3',8-Cyclo-7,8-dihydroguanosine 5'-triphosphate. GTP + S-Adenosyl-L-methionine + Reduced acceptor <=> (8S)-3',8-Cyclo-7,8-dihydroguanosine 5'-triphosphate + 5'-Deoxyadenosine + L-Methionine + Acceptor (R09394, EC 4.1.99.22). Catalysed by GTP 3',8-cyclase / cyclic pyranopterin monophosphate synthase: 124121391.
(2) (8S)-3',8-Cyclo-7,8-dihydroguanosine 5'-triphosphate <=> Precursor Z. (8S)-3',8-Cyclo-7,8-dihydroguanosine 5'-triphosphate + H2O <=> Precursor Z + Diphosphate (R11372, EC 4.6.1.17). Catalysed by GTP 3',8-cyclase / cyclic pyranopterin monophosphate synthase: 124121391.
(3) Precursor Z <=> Molybdopterin. Precursor Z + 2 Thiocarboxy-[sulfur-carrier protein] <=> Molybdopterin + 2 Sulfur-carrier protein (R09395, EC 2.8.1.12). Catalysed by molybdopterin synthase catalytic subunit: 124131547.
(4) Molybdopterin <=> Adenylated molybdopterin. ATP + Molybdopterin <=> Diphosphate + Adenylated molybdopterin (R09726, EC 2.7.7.75). Catalysed by gephyrin: 124119589.
(5) Adenylated molybdopterin <=> Molybdoenzyme molybdenum cofactor. Adenylated molybdopterin + Molybdate <=> Molybdoenzyme molybdenum cofactor + AMP + H2O (R09735, EC 2.10.1.1). Catalysed by gephyrin: 124119589.

Reaction sequence 36:
(1) GMP <=> Guanosine. GMP + H2O <=> Guanosine + Orthophosphate (R01227, EC 3.1.3.5). Catalysed by 5'-nucleotidase: 124133970, 124139372, 124142363, 124143379; 5'-nucleotidase: 124138239, 124147353, 124147354, 124147355, 124147356, 124147357.
(2) Guanosine <=> Guanine. Guanosine + Orthophosphate <=> Guanine + alpha-D-Ribose 1-phosphate (R02147, EC 2.4.2.1). Catalysed by purine-nucleoside phosphorylase: 124134620, 124140689; purine-nucleoside/S-methyl-5'-thioadenosine phosphorylase / adenosine deaminase: 124134054, 124134056.
(3) Guanine <=> Xanthine. Guanine + H2O <=> Xanthine + Ammonia (R01676, EC 3.5.4.3). Catalysed by guanine deaminase: 124111163, 124123175.
(4) Xanthine <=> Urate. Reaction R02103 (124121495, 124123849, 124123859, 124131799, 124131800, 124131803, 124138159, 124138160, 124138161, 124138163, 124138164, 124138211, 124138597, 124142279, 124142280, 124145701, 124146369, 125371665), as in step 7 of reaction sequence 11. Alternatively: Reaction R02107 (124121495, 124123849, 124123859, 124131799, 124131800, 124131803, 124138159, 124138160, 124138161, 124138163, 124138164, 124138211, 124138597, 124142279, 124142280, 124145701, 124146369, 125371665), as in step 7 of reaction sequence 11.

Reaction sequence 37:
(1) L-Methionine <=> S-Adenosyl-L-methionine. Reaction R00177 (124134450, 124152036, 124152038), as in step 1 of reaction sequence 8.
(2) S-Adenosyl-L-methionine <=> S-Adenosyl-L-homocysteine. S-Adenosyl-L-methionine + DNA cytosine <=> S-Adenosyl-L-homocysteine + 5-Methylcytosine in DNA (R04858, EC 2.1.1.37). Catalysed by DNA (cytosine-5)-methyltransferase 1: 124145513.
(3) S-Adenosyl-L-homocysteine <=> L-Homocysteine. S-Adenosyl-L-homocysteine + H2O <=> Adenosine + L-Homocysteine (R00192, EC 3.13.2.1). Catalysed by adenosylhomocysteinase: 124117092, 124143249.
(4) L-Serine + L-Homocysteine <=> L-Cystathionine. L-Serine + L-Homocysteine <=> L-Cystathionine + H2O (R01290, EC 4.2.1.22). Catalysed by cystathionine beta-synthase: 124115507, 124115516.

Reaction sequence 38:
(1) IMP <=> N6-(1,2-Dicarboxyethyl)-AMP. GTP + IMP + L-Aspartate <=> GDP + Orthophosphate + N6-(1,2-Dicarboxyethyl)-AMP (R01135, EC 6.3.4.4). Catalysed by adenylosuccinate synthase: 124111979.
(2) N6-(1,2-Dicarboxyethyl)-AMP <=> AMP. N6-(1,2-Dicarboxyethyl)-AMP <=> Fumarate + AMP (R01083, EC 4.3.2.2). Catalysed by adenylosuccinate lyase: 124132355.
(3) AMP => ADP. ATP + AMP <=> 2 ADP (R00127, EC 2.7.4.3). Catalysed by adenylate kinase: 124115740, 124124370, 124149138; adenylate kinase: 124136940; adenylate/nucleoside-diphosphate kinase: 124138984. Alternatively: Nucleoside triphosphate + AMP <=> NDP + ADP (R00333, EC 2.7.4.10). Catalysed by nucleoside-triphosphate--adenylate kinase: 124136167.
(4) ADP <=> ATP. ATP + NDP <=> ADP + Nucleoside triphosphate (R00331, EC 2.7.4.6). Catalysed by nucleoside-diphosphate kinase: 124112757, 124117421, 124149625; adenylate/nucleoside-diphosphate kinase: 124138984.

Reaction sequence 39:
(1) 1-Phosphatidyl-D-myo-inositol <=> 1-Phosphatidyl-1D-myo-inositol 4-phosphate. ATP + 1-Phosphatidyl-D-myo-inositol <=> ADP + 1-Phosphatidyl-1D-myo-inositol 4-phosphate (R03361, EC 2.7.1.67). Catalysed by phosphatidylinositol 4-kinase A: 124137851; phosphatidylinositol 4-kinase type 2: 124116958; phosphatidylinositol 4-kinase B: 124139721.
(2) 1-Phosphatidyl-1D-myo-inositol 4-phosphate <=> 1-Phosphatidyl-D-myo-inositol 4,5-bisphosphate. ATP + 1-Phosphatidyl-1D-myo-inositol 4-phosphate <=> ADP + 1-Phosphatidyl-D-myo-inositol 4,5-bisphosphate (R03469, EC 2.7.1.68). Catalysed by 1-phosphatidylinositol-4-phosphate 5-kinase: 124115432; phosphatidylinositol-4-phosphate 5-kinase-like protein 1: 124144780.
(3) 1-Phosphatidyl-D-myo-inositol 4,5-bisphosphate <=> D-myo-Inositol 1,4,5-trisphosphate. 1-Phosphatidyl-D-myo-inositol 4,5-bisphosphate + H2O <=> D-myo-Inositol 1,4,5-trisphosphate + 1,2-Diacyl-sn-glycerol (R03435, EC 3.1.4.11). Catalysed by phosphatidylinositol phospholipase C, gamma-1: 124138588, 124138590; phosphatidylinositol phospholipase C, delta: 124143152; phosphatidylinositol phospholipase C, beta: 124119506, 124146119; phosphatidylinositol phospholipase C, epsilon: 124138056.
(4) D-myo-Inositol 1,4,5-trisphosphate <=> 1D-myo-Inositol 1,3,4,5-tetrakisphosphate. ATP + D-myo-Inositol 1,4,5-trisphosphate <=> ADP + 1D-myo-Inositol 1,3,4,5-tetrakisphosphate (R03433, EC 2.7.1.127). Catalysed by 1D-myo-inositol-triphosphate 3-kinase: 124114760, 124146457, 124146460.

Reaction sequence 40:
(1) 1D-myo-Inositol 1,3,4,5-tetrakisphosphate <=> 1D-myo-Inositol 1,3,4-trisphosphate. 1D-myo-Inositol 1,3,4,5-tetrakisphosphate + H2O <=> 1D-myo-Inositol 1,3,4-trisphosphate + Orthophosphate (R03430, EC 3.1.3.56). Catalysed by inositol polyphosphate 5-phosphatase INPP5A: 124138071; inositol polyphosphate 5-phosphatase INPP5J/K: 124147754.
(2) 1D-myo-Inositol 1,3,4-trisphosphate <=> D-myo-Inositol 3,4-bisphosphate. 1D-myo-Inositol 1,3,4-trisphosphate + H2O <=> D-myo-Inositol 3,4-bisphosphate + Orthophosphate (R03427, EC 3.1.3.57). Catalysed by inositol polyphosphate 1-phosphatase: 124131069.
(3) D-myo-Inositol 3,4-bisphosphate <=> 1D-myo-Inositol 3-phosphate. D-myo-Inositol 3,4-bisphosphate + H2O <=> 1D-myo-Inositol 3-phosphate + Orthophosphate (R04372, EC 3.1.3.66). Catalysed by inositol polyphosphate-4-phosphatase: 124123269.
(4) 1D-myo-Inositol 3-phosphate <=> myo-Inositol. 1D-myo-Inositol 3-phosphate + H2O <=> myo-Inositol + Orthophosphate (R01187, EC 3.1.3.25). Catalysed by myo-inositol-1(or 4)-monophosphatase: 124135285, 124135286, 124135402.

Reaction sequence 41:
(1) [Protein]-L-serine <=> (Xyl)1 (Ser)1. UDP-D-xylose + [Protein]-L-serine <=> UDP + G00154 (R05925, EC 2.4.2.26). Catalysed by protein xylosyltransferase: 124123108.
(2) (Xyl)1 (Ser)1 <=> (Gal)1 (Xyl)1 (Ser)1. UDP-D-galactose + G00154 <=> UDP + G00155 (R05926, EC 2.4.1.133). Catalysed by xylosylprotein 4-beta-galactosyltransferase: 124135420.
(3) (Gal)1 (Xyl)1 (Ser)1 <=> (Gal)2 (Xyl)1 (Ser)1. UDP-D-galactose + G00155 <=> UDP + G00156 (R05927, EC 2.4.1.134). Catalysed by galactosylxylosylprotein 3-beta-galactosyltransferase: 124111204.
(4) (Gal)2 (Xyl)1 (Ser)1 <=> (Gal)2 (GlcA)1 (Xyl)1 (Ser)1. UDP-D-glucuronate + G00156 <=> UDP + G00157 (R05928, EC 2.4.1.135). Catalysed by galactosylgalactosylxylosylprotein 3-beta-glucuronosyltransferase 3: 124144700, 124146500.

Reaction sequence 42 (genes listed for only part of it):
(1) L-Histidine <=> Urocanate. L-Histidine <=> Urocanate + Ammonia (R01168, EC 4.3.1.3). Catalysed by histidine ammonia-lyase: 124136175.
(2) Urocanate <=> 4-Imidazolone-5-propanoate. 4-Imidazolone-5-propanoate <=> Urocanate + H2O (R02914, EC 4.2.1.49). Catalysed by urocanate hydratase: 124136119.
(3) 4-Imidazolone-5-propanoate <=> N-Formimino-L-glutamate. 4-Imidazolone-5-propanoate + H2O <=> N-Formimino-L-glutamate (R02288, EC 3.5.2.7). Catalysed by imidazolonepropionase: 124136189.
(4) N-Formimino-L-glutamate <=> N-Formyl-L-glutamate. Reaction R02286. No gene is listed for this step.
(5) N-Formyl-L-glutamate <=> L-Glutamate. Reaction R00525. No gene is listed for this step.
Alternative to steps 4-5: N-Formimino-L-glutamate <=> L-Glutamate. 5-Formiminotetrahydrofolate + L-Glutamate <=> Tetrahydrofolate + N-Formimino-L-glutamate (R02287, EC 2.1.2.5). Catalysed by glutamate formiminotransferase / formiminotetrahydrofolate cyclodeaminase: 124144311.

Reaction sequence 43:
(1) Glycine + Lipoylprotein <=> [Protein]-S8-aminomethyldihydrolipoyllysine + CO2 (R03425, EC 1.4.4.2). Catalysed by glycine cleavage system P protein (glycine dehydrogenase): 124119880.
(2) [Protein]-S8-aminomethyldihydrolipoyllysine + Tetrahydrofolate <=> Dihydrolipoylprotein + 5,10-Methylenetetrahydrofolate + Ammonia (R04125, EC 2.1.2.10). Catalysed by glycine cleavage system T protein (aminomethyltransferase): 124120665.

The pathway described above: Metabolic pathways - Haliotis rufescens (red abalone)
KEGG pathway hrf01100
